One subsystem of Model Exported from COBRA Toolbox (hongzhonglu/yeast_GEM_multi_omics_analysis), a genome-scale metabolic model of Saccharomyces cerevisiae S288C: 8 reactions and 7 genes.

reaction | equation | compartment | EC | gene rule | PMID
acetylglutamate kinase | ATP + N-acetyl-L-glutamate → ADP + N-acetyl-L-gamma-glutamyl phosphate | cytoplasm | - | ARG56 [YER069W] | -
N-acetyl-g-glutamyl-phosphate reductase | H+ + N-acetyl-L-gamma-glutamyl phosphate + NADPH → 2-acetamido-5-oxopentanoate + NADP(+) + phosphate | cytoplasm | - | ARG56 [YER069W] | -
acteylornithine transaminase | 2-acetamido-5-oxopentanoate + L-glutamate → 2-oxoglutarate + N(2)-acetyl-L-ornithine | cytoplasm | - | ARG8 [YOL140W] | -
ornithine transacetylase | L-glutamate + N(2)-acetyl-L-ornithine → N-acetyl-L-glutamate + ornithine | cytoplasm | - | ARG7 [YMR062C] | -
arginase | H2O + L-arginine → ornithine + urea | cytoplasm | - | CAR1 [YPL111W] | -
ornithine carbamoyltransferase | carbamoyl phosphate + ornithine → H+ + L-citrulline + phosphate | cytoplasm | - | ARG3 [YJL088W] | -
argininosuccinate synthase | ATP + L-aspartate + L-citrulline ⇌ (N(omega)-L-arginino)succinic acid + AMP + diphosphate + H+ | cytoplasm | - | ARG1 [YOL058W] | -
argininosuccinate lyase | (N(omega)-L-arginino)succinic acid ⇌ fumarate + L-arginine | cytoplasm | - | ARG4 [YHR018C] | -

Genes: ARG56, ARG8, CAR1, ARG4, ARG1, ARG3, ARG7

Subsystem: Arginine biosynthesis